Inositol phosphate metabolism in Citrobacter sp.
Subsystem of Citrobacter sp. 30_2 (cgj-tang/MAMBO_MCMC_run), a genome-scale metabolic model of Citrobacter sp.. It holds 4 reactions and 3 genes.
The model file names no subsystems; reactions are grouped by the subsystem or pathway that their identifiers have in BiGG, VMH, KEGG or MetaCyc, so a group may be only a fragment of its pathway.

- D-2,3-Diketo 4-deoxy-epi-inositol + H2O → 5-Deoxy glucuronic acid + H+ in the cytosol. D-2,3-Dikety 4-deoxy-epi-inisitol dehydratase (EC 3.7.1.22), encoded by 0000000.0.peg.2451 [g400].
- 5-Deoxy glucuronic acid ⇌ 2-deoxy-5-keto-D-gluconic acid in the cytosol. 5-deoxy-glucuronate isomerase (EC 5.3.1.-) (EC 5.3.1.30), encoded by 0000000.0.peg.2443 [g36].
- H2O + 1D-myo-inositol 3-phosphate(2-) → myo-inositol + phosphate in the cytosol. myo-inositol 3-phosphatase (EC 3.1.3.25), encoded by 0000000.0.peg.908 [g813].
- H2O + 1D-myo-inositol 4-phosphate(2-) → myo-inositol + phosphate in the cytosol. myo-inositol 4-phosphatase (EC 3.1.3.25), encoded by 0000000.0.peg.908 [g813].

Genes: 0000000.0.peg.2443, 0000000.0.peg.2451, 0000000.0.peg.908